alpha-Linolenic acid metabolism in Bacteroides xylanisolvens (metagenomic species pangenome msp_0021)
Subsystem of Gut microbiome atlas model msp_0021, a genome-scale metabolic model of Bacteroides xylanisolvens (metagenomic species pangenome msp_0021). It holds 3 reactions.
The model file names no subsystems; reactions are grouped by the subsystem or pathway that their identifiers have in BiGG, VMH, KEGG or MetaCyc, so a group may be only a fragment of its pathway.

1. rxn07679, EC 4.2.1.17, 4.2.1.74
   H2O + trans-2-Enoyl-OPC8-CoA -> 3-Hydroxy-OPC8-CoA  (cytosol)

2. rxn07683, EC 4.2.1.17, 4.2.1.74
   H2O + trans-2-Enoyl-OPC6-CoA -> 3-Hydroxy-OPC6-CoA  (cytosol)

3. rxn07687, EC 4.2.1.17, 4.2.1.74
   H2O + trans-2-Enoyl-OPC4-CoA -> 3-Hydroxy-OPC4-CoA  (cytosol)